Purine synthesis in Bacteroides sartorii dnLKV3
Subsystem of AGORA2 Bacteroides sartorii dnLKV3, a genome-scale metabolic model of Bacteroides sartorii dnLKV3, version 2.01. It holds 12 reactions and 12 genes.

1. adenylsuccinate lyase, EC 4.3.2.2
   N6-(1,2-Dicarboxyethyl)-AMP <=> AMP + Fumarate  (cytosol)
   Genes: C802_RS13240
   Rhea 16856; KEGG R01083; MetaNetX MNXR95493

2. adenylosuccinate lyase, EC 4.3.2.2
   (S)-2-[5-Amino-1-(5-phospho-D-ribosyl)imidazole-4-carboxamido]succinate <=> 5-Amino-1-(5-Phospho-D-ribosyl)imidazole-4-carboxamide + Fumarate  (cytosol)
   Genes: C802_RS13240
   MetaNetX MNXR95494

3. Phosphoribosylaminoimidazolecarboxamide Formyltransferase, EC 2.1.2.3
   10-Formyltetrahydrofolate + 5-Amino-1-(5-Phospho-D-ribosyl)imidazole-4-carboxamide <=> 5-Formamido-1-(5-phospho-D-ribosyl)imidazole-4-carboxamide + 5,6,7,8-Tetrahydrofolate  (cytosol)
   Genes: (C802_RS13595 or C802_RS01445) and (C802_RS01445 or C802_RS13595)
   Rhea 22195; KEGG R04560; MetaNetX MNXR95639

4. IMP Cyclohydrolase, EC 2.1.2.3, 3.5.4.10
   H2O + IMP <=> 5-Formamido-1-(5-phospho-D-ribosyl)imidazole-4-carboxamide  (cytosol)
   Genes: (C802_RS01445 or C802_RS13595) and (C802_RS13595 or C802_RS01445)
   Rhea 18448; KEGG R01127; MetaNetX MNXR100783

5. Glutamine Phosphoribosyldiphosphate Amidotransferase, EC 2.4.2.14
   L-glutamine + H2O + 5-Phospho-alpha-D-ribose 1-diphosphate => L-glutamate + Diphosphate + 5-Phospho-beta-D-ribosylamine  (cytosol)
   Genes: C802_RS08045 or C802_RS00035
   Rhea 14908; KEGG R01072; MetaNetX MNXR100287

6. phosphoribosylglycinamide synthetase, EC 6.3.4.13
   ATP + Glycine + 5-Phospho-beta-D-ribosylamine => ADP + N1-(5-Phospho-D-ribosyl)glycinamide + H+ + phosphate  (cytosol)
   Genes: C802_RS20185
   MetaNetX MNXR69784

7. phosphoribosylglycinamide formyltransferase, irreversible, EC 2.1.2.2
   10-Formyltetrahydrofolate + N1-(5-Phospho-D-ribosyl)glycinamide => N2-Formyl-N1-(5-phospho-D-ribosyl)glycinamide + H+ + 5,6,7,8-Tetrahydrofolate  (cytosol)
   Genes: C802_RS20405
   MetaNetX MNXR2551

8. Phosphoribosylformylglycinamidine Synthase, EC 6.3.5.3
   ATP + N2-Formyl-N1-(5-phospho-D-ribosyl)glycinamide + L-glutamine + H2O => ADP + 2-(Formamido)-N1-(5-phospho-D-ribosyl)acetamidine + L-glutamate + H+ + phosphate  (cytosol)
   Genes: C802_RS11750 and unknown gene and C802_RS11750
   MetaNetX MNXR103165

9. phosphoribosylaminoimidazole synthase, EC 6.3.3.1
   ATP + 2-(Formamido)-N1-(5-phospho-D-ribosyl)acetamidine => ADP + 5-amino-1-(5-phospho-D-ribosyl)imidazole + 2 H+ + phosphate  (cytosol)
   Genes: C802_RS11810
   MetaNetX MNXR103157

10. Phosphoribosylaminoimidazole carboxylase, EC 4.1.1.21
   5-amino-1-(5-phospho-D-ribosyl)imidazole + ATP + Bicarbonate => 5-amino-1-(5-phospho-D-ribosyl)imidazole-4-carboxylate + ADP + H+ + phosphate  (cytosol)
   Genes: unknown gene and C802_RS17900
   MetaNetX MNXR79878

11. phosphoribosylaminoimidazolesuccinocarboxamide synthase, EC 6.3.2.6
   5-amino-1-(5-phospho-D-ribosyl)imidazole-4-carboxylate + L-aspartate + ATP => (S)-2-[5-Amino-1-(5-phospho-D-ribosyl)imidazole-4-carboxamido]succinate + ADP + H+ + phosphate  (cytosol)
   Genes: C802_RS10690
   MetaNetX MNXR103158

12. GAR transformylase-T, EC 2.1.2.-
   ATP + Formate + N1-(5-Phospho-D-ribosyl)glycinamide => ADP + N2-Formyl-N1-(5-phospho-D-ribosyl)glycinamide + H+ + phosphate  (cytosol)
   Genes: C802_RS06015
   MetaNetX MNXR2552